One subsystem of Path2Models BMID000000140979, a genome-scale metabolic model of Salmonella pullorum (strain RKS5078 / SGSC2294): 4 reactions and 2 genes.
The model assigns no subsystems; reactions are grouped by the KEGG pathway of their KEGG reaction, so a group may be only a fragment of its pathway. Arrows are two-way because the pipeline did not curate directions.

1. Donor:hydrogen-peroxide oxidoreductase, EC 1.11.1.21, 1.11.1.7
   4-hydroxycinnamyl alcohol <-> p-hydroxyphenyl lignin  (intracellular)
   Genes: SPUL_3550

2. Donor:hydrogen-peroxide oxidoreductase, EC 1.11.1.21, 1.11.1.7
   coniferol <-> guaiacyl lignin  (intracellular)
   Genes: SPUL_3550

3. Donor:hydrogen-peroxide oxidoreductase, EC 1.11.1.21, 1.11.1.7
   sinapyl alcohol <-> syringal lignin  (intracellular)
   Genes: SPUL_3550

4. beta-D-Glucosyl-2-coumarinate glucohydrolase, EC 3.2.1.21
   H2O + cis-beta-D-glucosyl-2-hydroxycinnamate <-> cis-2-coumarate + D-glucopyranose  (intracellular)
   Genes: SPUL_0725

Genes: SPUL_3550, SPUL_0725

Subsystem: Phenylpropanoid biosynthesis